One subsystem of GCA_000020225.1 (dienerlab/2026_strain_course), a genome-scale metabolic model of an organism or community that the file does not name: 3 reactions and 2 genes.

reaction | equation | compartment | EC | gene rule | PMID
D-arabinose-5-phosphate aldose-ketose-isomerase | D-Arabinose5-phosphate <-> D-Ribulose5-phosphate | cytosol | 5.3.1.13 | CP001071_1_526 | -
phosphoenolpyruvate:D-arabinose-5-phosphate C-(1-carboxyvinyl)transferase (phosphate-hydrolysing, 2-carboxy-2-oxoethyl-forming) | H2O + Phosphoenolpyruvate + D-Arabinose5-phosphate -> Phosphate + 3-Deoxy-D-manno-octulosonate8-phosphate | cytosol | 2.5.1.55 | CP001071_1_681 | -
3-Deoxy-D-manno-octulosonate-8-phosphate 8-phosphohydrolase | H2O + 3-Deoxy-D-manno-octulosonate8-phosphate -> Phosphate + KDO | cytosol | 3.1.3.45 | - | -

Genes: CP001071_1_526, CP001071_1_681

Subsystem: CMP-8-amino-3,8-dideoxy-D-manno-octulosonate biosynthesis